One subsystem of Corynebacterium_glutamicum_ATCC_13032_SEED_model (yw595/SEED), a genome-scale metabolic model of Corynebacterium glutamicum ATCC 13032: 8 reactions and 8 genes.

- H2O + ADPribose → AMP + ribose-5-phosphate in the cytosol. ADPribose ribophosphohydrolase (EC 3.6.1.13), encoded by peg.1607.
- Glycerone-phosphate + Iminoaspartate → 2 H2O + Phosphate + H+ + Quinolinate in the cytosol. quinolinate synthase (EC 2.5.1.72), encoded by peg.1023.
- 2 H+ + PRPP + Quinolinate → CO2 + PPi + Nicotinate ribonucleotide in the cytosol. Nicotinate-nucleotide:pyrophosphate phosphoribosyltransferase (EC 2.4.2.19), encoded by peg.1032.
- PPi + Nicotinate ribonucleotide ⇌ H+ + PRPP + Niacin in the cytosol. Nicotinate D-ribonucleotide:pyrophosphate phosphoribosyltransferase (EC 2.4.2.11), encoded by peg.2677.
- ATP + Nicotinate ribonucleotide ⇌ PPi + Deamido-NAD in the cytosol. ATP:nicotinamide-nucleotide adenylyltransferase (EC 2.7.7.18), encoded by peg.2331.
- ATP + NH3 + Deamido-NAD → NAD + PPi + AMP in the cytosol. Deamino-NAD+:ammonia ligase (AMP-forming) (EC 6.3.1.5, 6.3.5.1), encoded by peg.1376.
- ATP + NAD ⇌ NADP + ADP in the cytosol. ATP:NAD+ 2'-phosphotransferase (EC 2.7.1.23), encoded by peg.1602.
- H2O + Nicotinamide → NH3 + Niacin in the cytosol. Nicotinamide amidohydrolase (EC 3.5.1.19, 3.5.1.4), encoded by peg.2603.

Genes: peg.2677, peg.1607, peg.1023, peg.1032, peg.1376, peg.1602, peg.2331, peg.2603

Subsystem: NAD and NADP cofactor biosynthesis global